BiGGr 562_61628: Glyoxylate Metabolism
Organism: Escherichia coli (genome 562.61628)
5 reactions and 4 genes.
The model file names no subsystems; reactions are grouped by the subsystem or pathway that their identifiers have in BiGG, VMH, KEGG or MetaCyc, so a group may be only a fragment of its pathway.

1. glycerate kinase, EC 2.7.1.31
   ATP(4-) + D-glycerate → 3-phosphonato-D-glycerate(3-) + ADP(3-) + hydron  (cytosol)
   Genes: BDJGFDGB_02670
   Rhea 23516

2. glyoxalate carboligase, EC 4.1.1.47
   2 glyoxylate + hydron → 2-hydroxy-3-oxopropanoate + CO2  (cytosol)
   Genes: BDJGFDGB_02661
   Rhea 10136

3. Glycolate dehydrogenase (NAD), EC 1.1.1.26, 1.1.1.29, 1.1.1.79
   glyoxylate + hydron + NADH(2-) → glycolate + NAD(1-)  (cytosol)
   Genes: BDJGFDGB_01087 or BDJGFDGB_03231
   Rhea 18229

4. Glycolate dehydrogenase (NADP), EC 1.1.1.79
   glyoxylate + hydron + NADPH(4-) → glycolate + NADP(3-)  (cytosol)
   Genes: BDJGFDGB_03231 or BDJGFDGB_01087
   Rhea 10992

5. Dehydroglycine Hydratase
   dehydroglycinate + H2O + hydron → glyoxylate + ammonium  (cytosol)
   Genes: none (spontaneous)
   Rhea 33347